Patatin-like phospholipase domain-containing protein 4 (gene PNPLA4, UniProt P41247, HMDBP03160, locus Xp22.3); also called Protein GS2 (part 10 of 28)

Organism: Homo sapiens

Associated metabolites:
TG(22:0/22:5(4Z,7Z,10Z,13Z,16Z)/20:1(11Z)); TG(22:0/22:5(4Z,7Z,10Z,13Z,16Z)/20:3(5Z,8Z,11Z)); TG(22:0/22:5(4Z,7Z,10Z,13Z,16Z)/22:1(13Z)); TG(22:0/22:5(4Z,7Z,10Z,13Z,16Z)/24:1(15Z)); TG(22:0/22:5(4Z,7Z,10Z,13Z,16Z)/18:2(9Z,12Z)); TG(22:0/22:5(4Z,7Z,10Z,13Z,16Z)/18:3(6Z,9Z,12Z)); TG(22:0/22:5(4Z,7Z,10Z,13Z,16Z)/20:2n6); TG(22:0/22:5(4Z,7Z,10Z,13Z,16Z)/20:3n6); TG(22:0/22:5(4Z,7Z,10Z,13Z,16Z)/20:4(5Z,8Z,11Z,14Z)); TG(22:0/22:5(4Z,7Z,10Z,13Z,16Z)/22:2(13Z,16Z)); TG(22:0/22:5(4Z,7Z,10Z,13Z,16Z)/22:4(7Z,10Z,13Z,16Z)); TG(22:0/22:5(4Z,7Z,10Z,13Z,16Z)/22:5(4Z,7Z,10Z,13Z,16Z)); TG(22:0/22:5(4Z,7Z,10Z,13Z,16Z)/18:3(9Z,12Z,15Z)); TG(22:0/22:5(4Z,7Z,10Z,13Z,16Z)/18:4(6Z,9Z,12Z,15Z)); TG(22:0/22:5(4Z,7Z,10Z,13Z,16Z)/20:4(8Z,11Z,14Z,17Z)); TG(22:0/22:5(4Z,7Z,10Z,13Z,16Z)/20:5(5Z,8Z,11Z,14Z,17Z)); TG(22:0/22:5(4Z,7Z,10Z,13Z,16Z)/22:5(7Z,10Z,13Z,16Z,19Z)); TG(22:0/22:5(4Z,7Z,10Z,13Z,16Z)/22:6(4Z,7Z,10Z,13Z,16Z,19Z)); TG(22:0/22:5(4Z,7Z,10Z,13Z,16Z)/O-18:0); TG(22:0/18:3(9Z,12Z,15Z)/22:0); TG(22:0/18:3(9Z,12Z,15Z)/24:0); TG(22:0/18:3(9Z,12Z,15Z)/14:1(9Z)); TG(22:0/18:3(9Z,12Z,15Z)/16:1(9Z)); TG(22:0/18:3(9Z,12Z,15Z)/18:1(11Z)); TG(22:0/18:3(9Z,12Z,15Z)/18:1(9Z)); TG(22:0/18:3(9Z,12Z,15Z)/20:1(11Z)); TG(22:0/18:3(9Z,12Z,15Z)/20:3(5Z,8Z,11Z)); TG(22:0/18:3(9Z,12Z,15Z)/22:1(13Z)); TG(22:0/18:3(9Z,12Z,15Z)/24:1(15Z)); TG(22:0/18:3(9Z,12Z,15Z)/18:2(9Z,12Z)); TG(22:0/18:3(9Z,12Z,15Z)/18:3(6Z,9Z,12Z)); TG(22:0/18:3(9Z,12Z,15Z)/20:2n6); TG(22:0/18:3(9Z,12Z,15Z)/20:3n6); TG(22:0/18:3(9Z,12Z,15Z)/20:4(5Z,8Z,11Z,14Z)); TG(22:0/18:3(9Z,12Z,15Z)/22:2(13Z,16Z)); TG(22:0/18:3(9Z,12Z,15Z)/22:4(7Z,10Z,13Z,16Z)); TG(22:0/18:3(9Z,12Z,15Z)/22:5(4Z,7Z,10Z,13Z,16Z)); TG(22:0/18:3(9Z,12Z,15Z)/18:3(9Z,12Z,15Z)); TG(22:0/18:3(9Z,12Z,15Z)/18:4(6Z,9Z,12Z,15Z)); TG(22:0/18:3(9Z,12Z,15Z)/20:4(8Z,11Z,14Z,17Z)); TG(22:0/18:3(9Z,12Z,15Z)/20:5(5Z,8Z,11Z,14Z,17Z)); TG(22:0/18:3(9Z,12Z,15Z)/22:5(7Z,10Z,13Z,16Z,19Z)); TG(22:0/18:3(9Z,12Z,15Z)/22:6(4Z,7Z,10Z,13Z,16Z,19Z)); TG(22:0/18:3(9Z,12Z,15Z)/O-18:0); TG(22:0/18:4(6Z,9Z,12Z,15Z)/22:0); TG(22:0/18:4(6Z,9Z,12Z,15Z)/24:0); TG(22:0/18:4(6Z,9Z,12Z,15Z)/14:1(9Z)); TG(22:0/18:4(6Z,9Z,12Z,15Z)/16:1(9Z)); TG(22:0/18:4(6Z,9Z,12Z,15Z)/18:1(11Z)); TG(22:0/18:4(6Z,9Z,12Z,15Z)/18:1(9Z)); TG(22:0/18:4(6Z,9Z,12Z,15Z)/20:1(11Z)); TG(22:0/18:4(6Z,9Z,12Z,15Z)/20:3(5Z,8Z,11Z)); TG(22:0/18:4(6Z,9Z,12Z,15Z)/22:1(13Z)); TG(22:0/18:4(6Z,9Z,12Z,15Z)/24:1(15Z)); TG(22:0/18:4(6Z,9Z,12Z,15Z)/18:2(9Z,12Z)); TG(22:0/18:4(6Z,9Z,12Z,15Z)/18:3(6Z,9Z,12Z)); TG(22:0/18:4(6Z,9Z,12Z,15Z)/20:2n6); TG(22:0/18:4(6Z,9Z,12Z,15Z)/20:3n6); TG(22:0/18:4(6Z,9Z,12Z,15Z)/20:4(5Z,8Z,11Z,14Z)); TG(22:0/18:4(6Z,9Z,12Z,15Z)/22:2(13Z,16Z)); TG(22:0/18:4(6Z,9Z,12Z,15Z)/22:4(7Z,10Z,13Z,16Z)); TG(22:0/18:4(6Z,9Z,12Z,15Z)/22:5(4Z,7Z,10Z,13Z,16Z)); TG(22:0/18:4(6Z,9Z,12Z,15Z)/18:3(9Z,12Z,15Z)); TG(22:0/18:4(6Z,9Z,12Z,15Z)/18:4(6Z,9Z,12Z,15Z)); TG(22:0/18:4(6Z,9Z,12Z,15Z)/20:4(8Z,11Z,14Z,17Z)); TG(22:0/18:4(6Z,9Z,12Z,15Z)/20:5(5Z,8Z,11Z,14Z,17Z)); TG(22:0/18:4(6Z,9Z,12Z,15Z)/22:5(7Z,10Z,13Z,16Z,19Z)); TG(22:0/18:4(6Z,9Z,12Z,15Z)/22:6(4Z,7Z,10Z,13Z,16Z,19Z)); TG(22:0/18:4(6Z,9Z,12Z,15Z)/O-18:0); TG(22:0/20:4(8Z,11Z,14Z,17Z)/22:0); TG(22:0/20:4(8Z,11Z,14Z,17Z)/24:0); TG(22:0/20:4(8Z,11Z,14Z,17Z)/14:1(9Z)); TG(22:0/20:4(8Z,11Z,14Z,17Z)/16:1(9Z)); TG(22:0/20:4(8Z,11Z,14Z,17Z)/18:1(11Z)); TG(22:0/20:4(8Z,11Z,14Z,17Z)/18:1(9Z)); TG(22:0/20:4(8Z,11Z,14Z,17Z)/20:1(11Z)); TG(22:0/20:4(8Z,11Z,14Z,17Z)/20:3(5Z,8Z,11Z)); TG(22:0/20:4(8Z,11Z,14Z,17Z)/22:1(13Z)); TG(22:0/20:4(8Z,11Z,14Z,17Z)/24:1(15Z)); TG(22:0/20:4(8Z,11Z,14Z,17Z)/18:2(9Z,12Z)); TG(22:0/20:4(8Z,11Z,14Z,17Z)/18:3(6Z,9Z,12Z)); TG(22:0/20:4(8Z,11Z,14Z,17Z)/20:2n6); TG(22:0/20:4(8Z,11Z,14Z,17Z)/20:3n6); TG(22:0/20:4(8Z,11Z,14Z,17Z)/20:4(5Z,8Z,11Z,14Z)); TG(22:0/20:4(8Z,11Z,14Z,17Z)/22:2(13Z,16Z)); TG(22:0/20:4(8Z,11Z,14Z,17Z)/22:4(7Z,10Z,13Z,16Z)); TG(22:0/20:4(8Z,11Z,14Z,17Z)/22:5(4Z,7Z,10Z,13Z,16Z)); TG(22:0/20:4(8Z,11Z,14Z,17Z)/18:3(9Z,12Z,15Z)); TG(22:0/20:4(8Z,11Z,14Z,17Z)/18:4(6Z,9Z,12Z,15Z)); TG(22:0/20:4(8Z,11Z,14Z,17Z)/20:4(8Z,11Z,14Z,17Z)); TG(22:0/20:4(8Z,11Z,14Z,17Z)/20:5(5Z,8Z,11Z,14Z,17Z)); TG(22:0/20:4(8Z,11Z,14Z,17Z)/22:5(7Z,10Z,13Z,16Z,19Z)); TG(22:0/20:4(8Z,11Z,14Z,17Z)/22:6(4Z,7Z,10Z,13Z,16Z,19Z)); TG(22:0/20:4(8Z,11Z,14Z,17Z)/O-18:0); TG(22:0/20:5(5Z,8Z,11Z,14Z,17Z)/22:0); TG(22:0/20:5(5Z,8Z,11Z,14Z,17Z)/24:0); TG(22:0/20:5(5Z,8Z,11Z,14Z,17Z)/14:1(9Z)); TG(22:0/20:5(5Z,8Z,11Z,14Z,17Z)/16:1(9Z)); TG(22:0/20:5(5Z,8Z,11Z,14Z,17Z)/18:1(11Z)); TG(22:0/20:5(5Z,8Z,11Z,14Z,17Z)/18:1(9Z)); TG(22:0/20:5(5Z,8Z,11Z,14Z,17Z)/20:1(11Z)); TG(22:0/20:5(5Z,8Z,11Z,14Z,17Z)/20:3(5Z,8Z,11Z)); TG(22:0/20:5(5Z,8Z,11Z,14Z,17Z)/22:1(13Z)); TG(22:0/20:5(5Z,8Z,11Z,14Z,17Z)/24:1(15Z)); TG(22:0/20:5(5Z,8Z,11Z,14Z,17Z)/18:2(9Z,12Z)); TG(22:0/20:5(5Z,8Z,11Z,14Z,17Z)/18:3(6Z,9Z,12Z)); TG(22:0/20:5(5Z,8Z,11Z,14Z,17Z)/20:2n6); TG(22:0/20:5(5Z,8Z,11Z,14Z,17Z)/20:3n6); TG(22:0/20:5(5Z,8Z,11Z,14Z,17Z)/20:4(5Z,8Z,11Z,14Z)); TG(22:0/20:5(5Z,8Z,11Z,14Z,17Z)/22:2(13Z,16Z)); TG(22:0/20:5(5Z,8Z,11Z,14Z,17Z)/22:4(7Z,10Z,13Z,16Z)); TG(22:0/20:5(5Z,8Z,11Z,14Z,17Z)/22:5(4Z,7Z,10Z,13Z,16Z)); TG(22:0/20:5(5Z,8Z,11Z,14Z,17Z)/18:3(9Z,12Z,15Z)); TG(22:0/20:5(5Z,8Z,11Z,14Z,17Z)/18:4(6Z,9Z,12Z,15Z)); TG(22:0/20:5(5Z,8Z,11Z,14Z,17Z)/20:4(8Z,11Z,14Z,17Z)); TG(22:0/20:5(5Z,8Z,11Z,14Z,17Z)/20:5(5Z,8Z,11Z,14Z,17Z)); TG(22:0/20:5(5Z,8Z,11Z,14Z,17Z)/22:5(7Z,10Z,13Z,16Z,19Z)); TG(22:0/20:5(5Z,8Z,11Z,14Z,17Z)/22:6(4Z,7Z,10Z,13Z,16Z,19Z)); TG(22:0/20:5(5Z,8Z,11Z,14Z,17Z)/O-18:0); TG(22:0/22:5(7Z,10Z,13Z,16Z,19Z)/22:0); TG(22:0/22:5(7Z,10Z,13Z,16Z,19Z)/24:0); TG(22:0/22:5(7Z,10Z,13Z,16Z,19Z)/14:1(9Z)); TG(22:0/22:5(7Z,10Z,13Z,16Z,19Z)/16:1(9Z)); TG(22:0/22:5(7Z,10Z,13Z,16Z,19Z)/18:1(11Z)); TG(22:0/22:5(7Z,10Z,13Z,16Z,19Z)/18:1(9Z)); TG(22:0/22:5(7Z,10Z,13Z,16Z,19Z)/20:1(11Z)); TG(22:0/22:5(7Z,10Z,13Z,16Z,19Z)/20:3(5Z,8Z,11Z)); TG(22:0/22:5(7Z,10Z,13Z,16Z,19Z)/22:1(13Z)); TG(22:0/22:5(7Z,10Z,13Z,16Z,19Z)/24:1(15Z)); TG(22:0/22:5(7Z,10Z,13Z,16Z,19Z)/18:2(9Z,12Z)); TG(22:0/22:5(7Z,10Z,13Z,16Z,19Z)/18:3(6Z,9Z,12Z)); TG(22:0/22:5(7Z,10Z,13Z,16Z,19Z)/20:2n6); TG(22:0/22:5(7Z,10Z,13Z,16Z,19Z)/20:3n6); TG(22:0/22:5(7Z,10Z,13Z,16Z,19Z)/20:4(5Z,8Z,11Z,14Z)); TG(22:0/22:5(7Z,10Z,13Z,16Z,19Z)/22:2(13Z,16Z)); TG(22:0/22:5(7Z,10Z,13Z,16Z,19Z)/22:4(7Z,10Z,13Z,16Z)); TG(22:0/22:5(7Z,10Z,13Z,16Z,19Z)/22:5(4Z,7Z,10Z,13Z,16Z)); TG(22:0/22:5(7Z,10Z,13Z,16Z,19Z)/18:3(9Z,12Z,15Z)); TG(22:0/22:5(7Z,10Z,13Z,16Z,19Z)/18:4(6Z,9Z,12Z,15Z)); TG(22:0/22:5(7Z,10Z,13Z,16Z,19Z)/20:4(8Z,11Z,14Z,17Z)); TG(22:0/22:5(7Z,10Z,13Z,16Z,19Z)/20:5(5Z,8Z,11Z,14Z,17Z)); TG(22:0/22:5(7Z,10Z,13Z,16Z,19Z)/22:5(7Z,10Z,13Z,16Z,19Z)); TG(22:0/22:5(7Z,10Z,13Z,16Z,19Z)/22:6(4Z,7Z,10Z,13Z,16Z,19Z)); TG(22:0/22:5(7Z,10Z,13Z,16Z,19Z)/O-18:0); TG(22:0/22:6(4Z,7Z,10Z,13Z,16Z,19Z)/22:0); TG(22:0/22:6(4Z,7Z,10Z,13Z,16Z,19Z)/24:0); TG(22:0/22:6(4Z,7Z,10Z,13Z,16Z,19Z)/14:1(9Z)); TG(22:0/22:6(4Z,7Z,10Z,13Z,16Z,19Z)/16:1(9Z)); TG(22:0/22:6(4Z,7Z,10Z,13Z,16Z,19Z)/18:1(11Z)); TG(22:0/22:6(4Z,7Z,10Z,13Z,16Z,19Z)/18:1(9Z)); TG(22:0/22:6(4Z,7Z,10Z,13Z,16Z,19Z)/20:1(11Z)); TG(22:0/22:6(4Z,7Z,10Z,13Z,16Z,19Z)/20:3(5Z,8Z,11Z)); TG(22:0/22:6(4Z,7Z,10Z,13Z,16Z,19Z)/22:1(13Z)); TG(22:0/22:6(4Z,7Z,10Z,13Z,16Z,19Z)/24:1(15Z)); TG(22:0/22:6(4Z,7Z,10Z,13Z,16Z,19Z)/18:2(9Z,12Z)); TG(22:0/22:6(4Z,7Z,10Z,13Z,16Z,19Z)/18:3(6Z,9Z,12Z)); TG(22:0/22:6(4Z,7Z,10Z,13Z,16Z,19Z)/20:2n6); TG(22:0/22:6(4Z,7Z,10Z,13Z,16Z,19Z)/20:3n6); TG(22:0/22:6(4Z,7Z,10Z,13Z,16Z,19Z)/20:4(5Z,8Z,11Z,14Z)); TG(22:0/22:6(4Z,7Z,10Z,13Z,16Z,19Z)/22:2(13Z,16Z)); TG(22:0/22:6(4Z,7Z,10Z,13Z,16Z,19Z)/22:4(7Z,10Z,13Z,16Z)); TG(22:0/22:6(4Z,7Z,10Z,13Z,16Z,19Z)/22:5(4Z,7Z,10Z,13Z,16Z)); TG(22:0/22:6(4Z,7Z,10Z,13Z,16Z,19Z)/18:3(9Z,12Z,15Z)); TG(22:0/22:6(4Z,7Z,10Z,13Z,16Z,19Z)/18:4(6Z,9Z,12Z,15Z)); TG(22:0/22:6(4Z,7Z,10Z,13Z,16Z,19Z)/20:4(8Z,11Z,14Z,17Z)); TG(22:0/22:6(4Z,7Z,10Z,13Z,16Z,19Z)/20:5(5Z,8Z,11Z,14Z,17Z)); TG(22:0/22:6(4Z,7Z,10Z,13Z,16Z,19Z)/22:5(7Z,10Z,13Z,16Z,19Z)); TG(22:0/22:6(4Z,7Z,10Z,13Z,16Z,19Z)/22:6(4Z,7Z,10Z,13Z,16Z,19Z)); TG(22:0/22:6(4Z,7Z,10Z,13Z,16Z,19Z)/O-18:0); TG(22:0/O-18:0/22:0); TG(22:0/O-18:0/24:0); TG(22:0/O-18:0/14:1(9Z)); TG(22:0/O-18:0/16:1(9Z)); TG(22:0/O-18:0/18:1(11Z)); TG(22:0/O-18:0/18:1(9Z)); TG(22:0/O-18:0/20:1(11Z)); TG(22:0/O-18:0/20:3(5Z,8Z,11Z)); TG(22:0/O-18:0/22:1(13Z)); TG(22:0/O-18:0/24:1(15Z)); TG(22:0/O-18:0/18:2(9Z,12Z)); TG(22:0/O-18:0/18:3(6Z,9Z,12Z)); TG(22:0/O-18:0/20:2n6); TG(22:0/O-18:0/20:3n6); TG(22:0/O-18:0/20:4(5Z,8Z,11Z,14Z)); TG(22:0/O-18:0/22:2(13Z,16Z)); TG(22:0/O-18:0/22:4(7Z,10Z,13Z,16Z)); TG(22:0/O-18:0/22:5(4Z,7Z,10Z,13Z,16Z)); TG(22:0/O-18:0/18:3(9Z,12Z,15Z)); TG(22:0/O-18:0/18:4(6Z,9Z,12Z,15Z)); TG(22:0/O-18:0/20:4(8Z,11Z,14Z,17Z)); TG(22:0/O-18:0/20:5(5Z,8Z,11Z,14Z,17Z)); TG(22:0/O-18:0/22:5(7Z,10Z,13Z,16Z,19Z)); TG(22:0/O-18:0/22:6(4Z,7Z,10Z,13Z,16Z,19Z)); TG(24:0/14:0/24:0); TG(24:0/14:0/14:1(9Z)); TG(24:0/14:0/16:1(9Z)); TG(24:0/14:0/18:1(11Z)); TG(24:0/14:0/18:1(9Z)); TG(24:0/14:0/20:1(11Z)); TG(24:0/14:0/20:3(5Z,8Z,11Z)); TG(24:0/14:0/22:1(13Z)); TG(24:0/14:0/24:1(15Z)); TG(24:0/14:0/18:2(9Z,12Z)); TG(24:0/14:0/18:3(6Z,9Z,12Z)); TG(24:0/14:0/20:2n6); TG(24:0/14:0/20:3n6); TG(24:0/14:0/20:4(5Z,8Z,11Z,14Z)); TG(24:0/14:0/22:2(13Z,16Z)); TG(24:0/14:0/22:4(7Z,10Z,13Z,16Z)); TG(24:0/14:0/22:5(4Z,7Z,10Z,13Z,16Z)); TG(24:0/14:0/18:3(9Z,12Z,15Z)); TG(24:0/14:0/18:4(6Z,9Z,12Z,15Z)); TG(24:0/14:0/20:4(8Z,11Z,14Z,17Z)); TG(24:0/14:0/20:5(5Z,8Z,11Z,14Z,17Z)); TG(24:0/14:0/22:5(7Z,10Z,13Z,16Z,19Z)); TG(24:0/14:0/22:6(4Z,7Z,10Z,13Z,16Z,19Z)); TG(24:0/14:0/O-18:0); TG(24:0/15:0/24:0); TG(24:0/15:0/14:1(9Z)); TG(24:0/15:0/16:1(9Z)); TG(24:0/15:0/18:1(11Z)); TG(24:0/15:0/18:1(9Z)); TG(24:0/15:0/20:1(11Z)); TG(24:0/15:0/20:3(5Z,8Z,11Z)); TG(24:0/15:0/22:1(13Z)); TG(24:0/15:0/24:1(15Z)); TG(24:0/15:0/18:2(9Z,12Z)); TG(24:0/15:0/18:3(6Z,9Z,12Z)); TG(24:0/15:0/20:2n6); TG(24:0/15:0/20:3n6); TG(24:0/15:0/20:4(5Z,8Z,11Z,14Z)); TG(24:0/15:0/22:2(13Z,16Z)); TG(24:0/15:0/22:4(7Z,10Z,13Z,16Z)); TG(24:0/15:0/22:5(4Z,7Z,10Z,13Z,16Z)); TG(24:0/15:0/18:3(9Z,12Z,15Z)); TG(24:0/15:0/18:4(6Z,9Z,12Z,15Z)); TG(24:0/15:0/20:4(8Z,11Z,14Z,17Z)); TG(24:0/15:0/20:5(5Z,8Z,11Z,14Z,17Z)); TG(24:0/15:0/22:5(7Z,10Z,13Z,16Z,19Z)); TG(24:0/15:0/22:6(4Z,7Z,10Z,13Z,16Z,19Z)); TG(24:0/15:0/O-18:0); TG(24:0/16:0/24:0); TG(24:0/16:0/14:1(9Z)); TG(24:0/16:0/16:1(9Z)); TG(24:0/16:0/18:1(11Z)); TG(24:0/16:0/18:1(9Z)); TG(24:0/16:0/20:1(11Z)); TG(24:0/16:0/20:3(5Z,8Z,11Z)); TG(24:0/16:0/22:1(13Z)); TG(24:0/16:0/24:1(15Z)); TG(24:0/16:0/18:2(9Z,12Z)); TG(24:0/16:0/18:3(6Z,9Z,12Z)); TG(24:0/16:0/20:2n6); TG(24:0/16:0/20:3n6); TG(24:0/16:0/20:4(5Z,8Z,11Z,14Z)); TG(24:0/16:0/22:2(13Z,16Z)); TG(24:0/16:0/22:4(7Z,10Z,13Z,16Z)); TG(24:0/16:0/22:5(4Z,7Z,10Z,13Z,16Z)); TG(24:0/16:0/18:3(9Z,12Z,15Z)); TG(24:0/16:0/18:4(6Z,9Z,12Z,15Z)); TG(24:0/16:0/20:4(8Z,11Z,14Z,17Z)); TG(24:0/16:0/20:5(5Z,8Z,11Z,14Z,17Z)); TG(24:0/16:0/22:5(7Z,10Z,13Z,16Z,19Z)); TG(24:0/16:0/22:6(4Z,7Z,10Z,13Z,16Z,19Z)); TG(24:0/16:0/O-18:0); TG(24:0/18:0/24:0); TG(24:0/18:0/14:1(9Z)); TG(24:0/18:0/16:1(9Z)); TG(24:0/18:0/18:1(11Z)); TG(24:0/18:0/18:1(9Z)); TG(24:0/18:0/20:1(11Z)); TG(24:0/18:0/20:3(5Z,8Z,11Z)); TG(24:0/18:0/22:1(13Z)); TG(24:0/18:0/24:1(15Z)); TG(24:0/18:0/18:2(9Z,12Z)); TG(24:0/18:0/18:3(6Z,9Z,12Z)); TG(24:0/18:0/20:2n6); TG(24:0/18:0/20:3n6); TG(24:0/18:0/20:4(5Z,8Z,11Z,14Z)); TG(24:0/18:0/22:2(13Z,16Z)); TG(24:0/18:0/22:4(7Z,10Z,13Z,16Z)); TG(24:0/18:0/22:5(4Z,7Z,10Z,13Z,16Z)); TG(24:0/18:0/18:3(9Z,12Z,15Z)); TG(24:0/18:0/18:4(6Z,9Z,12Z,15Z)); TG(24:0/18:0/20:4(8Z,11Z,14Z,17Z)); TG(24:0/18:0/20:5(5Z,8Z,11Z,14Z,17Z)); TG(24:0/18:0/22:5(7Z,10Z,13Z,16Z,19Z)); TG(24:0/18:0/22:6(4Z,7Z,10Z,13Z,16Z,19Z)); TG(24:0/18:0/O-18:0); TG(24:0/20:0/24:0); TG(24:0/20:0/14:1(9Z)); TG(24:0/20:0/16:1(9Z)); TG(24:0/20:0/18:1(11Z)); TG(24:0/20:0/18:1(9Z)); TG(24:0/20:0/20:1(11Z)); TG(24:0/20:0/20:3(5Z,8Z,11Z)); TG(24:0/20:0/22:1(13Z)); TG(24:0/20:0/24:1(15Z)); TG(24:0/20:0/18:2(9Z,12Z)); TG(24:0/20:0/18:3(6Z,9Z,12Z)); TG(24:0/20:0/20:2n6); TG(24:0/20:0/20:3n6); TG(24:0/20:0/20:4(5Z,8Z,11Z,14Z)); TG(24:0/20:0/22:2(13Z,16Z)); TG(24:0/20:0/22:4(7Z,10Z,13Z,16Z)); TG(24:0/20:0/22:5(4Z,7Z,10Z,13Z,16Z)); TG(24:0/20:0/18:3(9Z,12Z,15Z)); TG(24:0/20:0/18:4(6Z,9Z,12Z,15Z)); TG(24:0/20:0/20:4(8Z,11Z,14Z,17Z)); TG(24:0/20:0/20:5(5Z,8Z,11Z,14Z,17Z)); TG(24:0/20:0/22:5(7Z,10Z,13Z,16Z,19Z)); TG(24:0/20:0/22:6(4Z,7Z,10Z,13Z,16Z,19Z)); TG(24:0/20:0/O-18:0); TG(24:0/22:0/24:0); TG(24:0/22:0/14:1(9Z)); TG(24:0/22:0/16:1(9Z)); TG(24:0/22:0/18:1(11Z)); TG(24:0/22:0/18:1(9Z)); TG(24:0/22:0/20:1(11Z)); TG(24:0/22:0/20:3(5Z,8Z,11Z)); TG(24:0/22:0/22:1(13Z)); TG(24:0/22:0/24:1(15Z)); TG(24:0/22:0/18:2(9Z,12Z)); TG(24:0/22:0/18:3(6Z,9Z,12Z)); TG(24:0/22:0/20:2n6); TG(24:0/22:0/20:3n6); TG(24:0/22:0/20:4(5Z,8Z,11Z,14Z)); TG(24:0/22:0/22:2(13Z,16Z)); TG(24:0/22:0/22:4(7Z,10Z,13Z,16Z)); TG(24:0/22:0/22:5(4Z,7Z,10Z,13Z,16Z)); TG(24:0/22:0/18:3(9Z,12Z,15Z)); TG(24:0/22:0/18:4(6Z,9Z,12Z,15Z)); TG(24:0/22:0/20:4(8Z,11Z,14Z,17Z)); TG(24:0/22:0/20:5(5Z,8Z,11Z,14Z,17Z)); TG(24:0/22:0/22:5(7Z,10Z,13Z,16Z,19Z)); TG(24:0/22:0/22:6(4Z,7Z,10Z,13Z,16Z,19Z)); TG(24:0/22:0/O-18:0); TG(24:0/24:0/24:0); TG(24:0/24:0/14:1(9Z)); TG(24:0/24:0/16:1(9Z)); TG(24:0/24:0/18:1(11Z)); TG(24:0/24:0/18:1(9Z)); TG(24:0/24:0/20:1(11Z)); TG(24:0/24:0/20:3(5Z,8Z,11Z)); TG(24:0/24:0/22:1(13Z)); TG(24:0/24:0/24:1(15Z)); TG(24:0/24:0/18:2(9Z,12Z)); TG(24:0/24:0/18:3(6Z,9Z,12Z)); TG(24:0/24:0/20:2n6); TG(24:0/24:0/20:3n6); TG(24:0/24:0/20:4(5Z,8Z,11Z,14Z)); TG(24:0/24:0/22:2(13Z,16Z)); TG(24:0/24:0/22:4(7Z,10Z,13Z,16Z)); TG(24:0/24:0/22:5(4Z,7Z,10Z,13Z,16Z)); TG(24:0/24:0/18:3(9Z,12Z,15Z)); TG(24:0/24:0/18:4(6Z,9Z,12Z,15Z)); TG(24:0/24:0/20:4(8Z,11Z,14Z,17Z)); TG(24:0/24:0/20:5(5Z,8Z,11Z,14Z,17Z)); TG(24:0/24:0/22:5(7Z,10Z,13Z,16Z,19Z)); TG(24:0/24:0/22:6(4Z,7Z,10Z,13Z,16Z,19Z)); TG(24:0/24:0/O-18:0); TG(24:0/14:1(9Z)/24:0); TG(24:0/14:1(9Z)/14:1(9Z)); TG(24:0/14:1(9Z)/16:1(9Z)); TG(24:0/14:1(9Z)/18:1(11Z)); TG(24:0/14:1(9Z)/18:1(9Z)); TG(24:0/14:1(9Z)/20:1(11Z)); TG(24:0/14:1(9Z)/20:3(5Z,8Z,11Z)); TG(24:0/14:1(9Z)/22:1(13Z)); TG(24:0/14:1(9Z)/24:1(15Z)); TG(24:0/14:1(9Z)/18:2(9Z,12Z)); TG(24:0/14:1(9Z)/18:3(6Z,9Z,12Z)); TG(24:0/14:1(9Z)/20:2n6); TG(24:0/14:1(9Z)/20:3n6); TG(24:0/14:1(9Z)/20:4(5Z,8Z,11Z,14Z)); TG(24:0/14:1(9Z)/22:2(13Z,16Z)); TG(24:0/14:1(9Z)/22:4(7Z,10Z,13Z,16Z)); TG(24:0/14:1(9Z)/22:5(4Z,7Z,10Z,13Z,16Z)); TG(24:0/14:1(9Z)/18:3(9Z,12Z,15Z)); TG(24:0/14:1(9Z)/18:4(6Z,9Z,12Z,15Z)); TG(24:0/14:1(9Z)/20:4(8Z,11Z,14Z,17Z)); TG(24:0/14:1(9Z)/20:5(5Z,8Z,11Z,14Z,17Z)); TG(24:0/14:1(9Z)/22:5(7Z,10Z,13Z,16Z,19Z)); TG(24:0/14:1(9Z)/22:6(4Z,7Z,10Z,13Z,16Z,19Z)); TG(24:0/14:1(9Z)/O-18:0); TG(24:0/16:1(9Z)/24:0); TG(24:0/16:1(9Z)/14:1(9Z)); TG(24:0/16:1(9Z)/16:1(9Z)); TG(24:0/16:1(9Z)/18:1(11Z)); TG(24:0/16:1(9Z)/18:1(9Z)); TG(24:0/16:1(9Z)/20:1(11Z)); TG(24:0/16:1(9Z)/20:3(5Z,8Z,11Z)); TG(24:0/16:1(9Z)/22:1(13Z)); TG(24:0/16:1(9Z)/24:1(15Z)); TG(24:0/16:1(9Z)/18:2(9Z,12Z)); TG(24:0/16:1(9Z)/18:3(6Z,9Z,12Z)); TG(24:0/16:1(9Z)/20:2n6); TG(24:0/16:1(9Z)/20:3n6); TG(24:0/16:1(9Z)/20:4(5Z,8Z,11Z,14Z)); TG(24:0/16:1(9Z)/22:2(13Z,16Z)); TG(24:0/16:1(9Z)/22:4(7Z,10Z,13Z,16Z)); TG(24:0/16:1(9Z)/22:5(4Z,7Z,10Z,13Z,16Z)); TG(24:0/16:1(9Z)/18:3(9Z,12Z,15Z)); TG(24:0/16:1(9Z)/18:4(6Z,9Z,12Z,15Z)); TG(24:0/16:1(9Z)/20:4(8Z,11Z,14Z,17Z)); TG(24:0/16:1(9Z)/20:5(5Z,8Z,11Z,14Z,17Z)); TG(24:0/16:1(9Z)/22:5(7Z,10Z,13Z,16Z,19Z)); TG(24:0/16:1(9Z)/22:6(4Z,7Z,10Z,13Z,16Z,19Z)); TG(24:0/16:1(9Z)/O-18:0); TG(24:0/18:1(11Z)/24:0); TG(24:0/18:1(11Z)/14:1(9Z)); TG(24:0/18:1(11Z)/16:1(9Z)); TG(24:0/18:1(11Z)/18:1(11Z)); TG(24:0/18:1(11Z)/18:1(9Z)); TG(24:0/18:1(11Z)/20:1(11Z)); TG(24:0/18:1(11Z)/20:3(5Z,8Z,11Z)); TG(24:0/18:1(11Z)/22:1(13Z)); TG(24:0/18:1(11Z)/24:1(15Z)); TG(24:0/18:1(11Z)/18:2(9Z,12Z)); TG(24:0/18:1(11Z)/18:3(6Z,9Z,12Z)); TG(24:0/18:1(11Z)/20:2n6); TG(24:0/18:1(11Z)/20:3n6); TG(24:0/18:1(11Z)/20:4(5Z,8Z,11Z,14Z)); TG(24:0/18:1(11Z)/22:2(13Z,16Z)); TG(24:0/18:1(11Z)/22:4(7Z,10Z,13Z,16Z)); TG(24:0/18:1(11Z)/22:5(4Z,7Z,10Z,13Z,16Z)); TG(24:0/18:1(11Z)/18:3(9Z,12Z,15Z)); TG(24:0/18:1(11Z)/18:4(6Z,9Z,12Z,15Z)); TG(24:0/18:1(11Z)/20:4(8Z,11Z,14Z,17Z)); TG(24:0/18:1(11Z)/20:5(5Z,8Z,11Z,14Z,17Z)); TG(24:0/18:1(11Z)/22:5(7Z,10Z,13Z,16Z,19Z)); TG(24:0/18:1(11Z)/22:6(4Z,7Z,10Z,13Z,16Z,19Z)); TG(24:0/18:1(11Z)/O-18:0); TG(24:0/18:1(9Z)/24:0); TG(24:0/18:1(9Z)/14:1(9Z)); TG(24:0/18:1(9Z)/16:1(9Z)); TG(24:0/18:1(9Z)/18:1(11Z)); TG(24:0/18:1(9Z)/18:1(9Z)); TG(24:0/18:1(9Z)/20:1(11Z)); TG(24:0/18:1(9Z)/20:3(5Z,8Z,11Z)); TG(24:0/18:1(9Z)/22:1(13Z)); TG(24:0/18:1(9Z)/24:1(15Z)); TG(24:0/18:1(9Z)/18:2(9Z,12Z)); TG(24:0/18:1(9Z)/18:3(6Z,9Z,12Z)); TG(24:0/18:1(9Z)/20:2n6); TG(24:0/18:1(9Z)/20:3n6); TG(24:0/18:1(9Z)/20:4(5Z,8Z,11Z,14Z)); TG(24:0/18:1(9Z)/22:2(13Z,16Z)); TG(24:0/18:1(9Z)/22:4(7Z,10Z,13Z,16Z)); TG(24:0/18:1(9Z)/22:5(4Z,7Z,10Z,13Z,16Z)); TG(24:0/18:1(9Z)/18:3(9Z,12Z,15Z)); TG(24:0/18:1(9Z)/18:4(6Z,9Z,12Z,15Z)); TG(24:0/18:1(9Z)/20:4(8Z,11Z,14Z,17Z)); TG(24:0/18:1(9Z)/20:5(5Z,8Z,11Z,14Z,17Z)); TG(24:0/18:1(9Z)/22:5(7Z,10Z,13Z,16Z,19Z)); TG(24:0/18:1(9Z)/22:6(4Z,7Z,10Z,13Z,16Z,19Z)); TG(24:0/18:1(9Z)/O-18:0); TG(24:0/20:1(11Z)/24:0); TG(24:0/20:1(11Z)/14:1(9Z)); TG(24:0/20:1(11Z)/16:1(9Z)); TG(24:0/20:1(11Z)/18:1(11Z)); TG(24:0/20:1(11Z)/18:1(9Z)); TG(24:0/20:1(11Z)/20:1(11Z)); TG(24:0/20:1(11Z)/20:3(5Z,8Z,11Z)); TG(24:0/20:1(11Z)/22:1(13Z)); TG(24:0/20:1(11Z)/24:1(15Z)); TG(24:0/20:1(11Z)/18:2(9Z,12Z)); TG(24:0/20:1(11Z)/18:3(6Z,9Z,12Z)); TG(24:0/20:1(11Z)/20:2n6); TG(24:0/20:1(11Z)/20:3n6); TG(24:0/20:1(11Z)/20:4(5Z,8Z,11Z,14Z)); TG(24:0/20:1(11Z)/22:2(13Z,16Z)); TG(24:0/20:1(11Z)/22:4(7Z,10Z,13Z,16Z)); TG(24:0/20:1(11Z)/22:5(4Z,7Z,10Z,13Z,16Z)); TG(24:0/20:1(11Z)/18:3(9Z,12Z,15Z)); TG(24:0/20:1(11Z)/18:4(6Z,9Z,12Z,15Z)); TG(24:0/20:1(11Z)/20:4(8Z,11Z,14Z,17Z)); TG(24:0/20:1(11Z)/20:5(5Z,8Z,11Z,14Z,17Z)); TG(24:0/20:1(11Z)/22:5(7Z,10Z,13Z,16Z,19Z)); TG(24:0/20:1(11Z)/22:6(4Z,7Z,10Z,13Z,16Z,19Z)); TG(24:0/20:1(11Z)/O-18:0); TG(24:0/20:3(5Z,8Z,11Z)/24:0); TG(24:0/20:3(5Z,8Z,11Z)/14:1(9Z)); TG(24:0/20:3(5Z,8Z,11Z)/16:1(9Z)); TG(24:0/20:3(5Z,8Z,11Z)/18:1(11Z)); TG(24:0/20:3(5Z,8Z,11Z)/18:1(9Z)); TG(24:0/20:3(5Z,8Z,11Z)/20:1(11Z)); TG(24:0/20:3(5Z,8Z,11Z)/20:3(5Z,8Z,11Z)); TG(24:0/20:3(5Z,8Z,11Z)/22:1(13Z)); TG(24:0/20:3(5Z,8Z,11Z)/24:1(15Z)); TG(24:0/20:3(5Z,8Z,11Z)/18:2(9Z,12Z)); TG(24:0/20:3(5Z,8Z,11Z)/18:3(6Z,9Z,12Z)); TG(24:0/20:3(5Z,8Z,11Z)/20:2n6); TG(24:0/20:3(5Z,8Z,11Z)/20:3n6); TG(24:0/20:3(5Z,8Z,11Z)/20:4(5Z,8Z,11Z,14Z)); TG(24:0/20:3(5Z,8Z,11Z)/22:2(13Z,16Z)); TG(24:0/20:3(5Z,8Z,11Z)/22:4(7Z,10Z,13Z,16Z)); TG(24:0/20:3(5Z,8Z,11Z)/22:5(4Z,7Z,10Z,13Z,16Z)); TG(24:0/20:3(5Z,8Z,11Z)/18:3(9Z,12Z,15Z)); TG(24:0/20:3(5Z,8Z,11Z)/18:4(6Z,9Z,12Z,15Z)); TG(24:0/20:3(5Z,8Z,11Z)/20:4(8Z,11Z,14Z,17Z)); TG(24:0/20:3(5Z,8Z,11Z)/20:5(5Z,8Z,11Z,14Z,17Z)); TG(24:0/20:3(5Z,8Z,11Z)/22:5(7Z,10Z,13Z,16Z,19Z)); TG(24:0/20:3(5Z,8Z,11Z)/22:6(4Z,7Z,10Z,13Z,16Z,19Z)); TG(24:0/20:3(5Z,8Z,11Z)/O-18:0); TG(24:0/22:1(13Z)/24:0); TG(24:0/22:1(13Z)/14:1(9Z)); TG(24:0/22:1(13Z)/16:1(9Z)); TG(24:0/22:1(13Z)/18:1(11Z)); TG(24:0/22:1(13Z)/18:1(9Z)); TG(24:0/22:1(13Z)/20:1(11Z)); TG(24:0/22:1(13Z)/20:3(5Z,8Z,11Z)); TG(24:0/22:1(13Z)/22:1(13Z)); TG(24:0/22:1(13Z)/24:1(15Z)); TG(24:0/22:1(13Z)/18:2(9Z,12Z)); TG(24:0/22:1(13Z)/18:3(6Z,9Z,12Z)); TG(24:0/22:1(13Z)/20:2n6); TG(24:0/22:1(13Z)/20:3n6); TG(24:0/22:1(13Z)/20:4(5Z,8Z,11Z,14Z)); TG(24:0/22:1(13Z)/22:2(13Z,16Z)); TG(24:0/22:1(13Z)/22:4(7Z,10Z,13Z,16Z)); TG(24:0/22:1(13Z)/22:5(4Z,7Z,10Z,13Z,16Z)); TG(24:0/22:1(13Z)/18:3(9Z,12Z,15Z)); TG(24:0/22:1(13Z)/18:4(6Z,9Z,12Z,15Z)); TG(24:0/22:1(13Z)/20:4(8Z,11Z,14Z,17Z)); TG(24:0/22:1(13Z)/20:5(5Z,8Z,11Z,14Z,17Z)); TG(24:0/22:1(13Z)/22:5(7Z,10Z,13Z,16Z,19Z)); TG(24:0/22:1(13Z)/22:6(4Z,7Z,10Z,13Z,16Z,19Z)); TG(24:0/22:1(13Z)/O-18:0); TG(24:0/24:1(15Z)/24:0); TG(24:0/24:1(15Z)/14:1(9Z)); TG(24:0/24:1(15Z)/16:1(9Z)); TG(24:0/24:1(15Z)/18:1(11Z)); TG(24:0/24:1(15Z)/18:1(9Z)); TG(24:0/24:1(15Z)/20:1(11Z)); TG(24:0/24:1(15Z)/20:3(5Z,8Z,11Z)); TG(24:0/24:1(15Z)/22:1(13Z)); TG(24:0/24:1(15Z)/24:1(15Z)); TG(24:0/24:1(15Z)/18:2(9Z,12Z)); TG(24:0/24:1(15Z)/18:3(6Z,9Z,12Z)); TG(24:0/24:1(15Z)/20:2n6); TG(24:0/24:1(15Z)/20:3n6); TG(24:0/24:1(15Z)/20:4(5Z,8Z,11Z,14Z)); TG(24:0/24:1(15Z)/22:2(13Z,16Z)); TG(24:0/24:1(15Z)/22:4(7Z,10Z,13Z,16Z)); TG(24:0/24:1(15Z)/22:5(4Z,7Z,10Z,13Z,16Z)); TG(24:0/24:1(15Z)/18:3(9Z,12Z,15Z)); TG(24:0/24:1(15Z)/18:4(6Z,9Z,12Z,15Z)); TG(24:0/24:1(15Z)/20:4(8Z,11Z,14Z,17Z)); TG(24:0/24:1(15Z)/20:5(5Z,8Z,11Z,14Z,17Z)); TG(24:0/24:1(15Z)/22:5(7Z,10Z,13Z,16Z,19Z)); TG(24:0/24:1(15Z)/22:6(4Z,7Z,10Z,13Z,16Z,19Z)); TG(24:0/24:1(15Z)/O-18:0); TG(24:0/18:2(9Z,12Z)/24:0); TG(24:0/18:2(9Z,12Z)/14:1(9Z)); TG(24:0/18:2(9Z,12Z)/16:1(9Z)); TG(24:0/18:2(9Z,12Z)/18:1(11Z)); TG(24:0/18:2(9Z,12Z)/18:1(9Z)); TG(24:0/18:2(9Z,12Z)/20:1(11Z)); TG(24:0/18:2(9Z,12Z)/20:3(5Z,8Z,11Z)); TG(24:0/18:2(9Z,12Z)/22:1(13Z)); TG(24:0/18:2(9Z,12Z)/24:1(15Z)); TG(24:0/18:2(9Z,12Z)/18:2(9Z,12Z)); TG(24:0/18:2(9Z,12Z)/18:3(6Z,9Z,12Z)); TG(24:0/18:2(9Z,12Z)/20:2n6); TG(24:0/18:2(9Z,12Z)/20:3n6); TG(24:0/18:2(9Z,12Z)/20:4(5Z,8Z,11Z,14Z)); TG(24:0/18:2(9Z,12Z)/22:2(13Z,16Z)); TG(24:0/18:2(9Z,12Z)/22:4(7Z,10Z,13Z,16Z)); TG(24:0/18:2(9Z,12Z)/22:5(4Z,7Z,10Z,13Z,16Z)); TG(24:0/18:2(9Z,12Z)/18:3(9Z,12Z,15Z)); TG(24:0/18:2(9Z,12Z)/18:4(6Z,9Z,12Z,15Z)); TG(24:0/18:2(9Z,12Z)/20:4(8Z,11Z,14Z,17Z)); TG(24:0/18:2(9Z,12Z)/20:5(5Z,8Z,11Z,14Z,17Z)); TG(24:0/18:2(9Z,12Z)/22:5(7Z,10Z,13Z,16Z,19Z)); TG(24:0/18:2(9Z,12Z)/22:6(4Z,7Z,10Z,13Z,16Z,19Z)); TG(24:0/18:2(9Z,12Z)/O-18:0); TG(24:0/18:3(6Z,9Z,12Z)/24:0); TG(24:0/18:3(6Z,9Z,12Z)/14:1(9Z)); TG(24:0/18:3(6Z,9Z,12Z)/16:1(9Z)); TG(24:0/18:3(6Z,9Z,12Z)/18:1(11Z)); TG(24:0/18:3(6Z,9Z,12Z)/18:1(9Z)); TG(24:0/18:3(6Z,9Z,12Z)/20:1(11Z)); TG(24:0/18:3(6Z,9Z,12Z)/20:3(5Z,8Z,11Z)); TG(24:0/18:3(6Z,9Z,12Z)/22:1(13Z)); TG(24:0/18:3(6Z,9Z,12Z)/24:1(15Z)); TG(24:0/18:3(6Z,9Z,12Z)/18:2(9Z,12Z)); TG(24:0/18:3(6Z,9Z,12Z)/18:3(6Z,9Z,12Z)); TG(24:0/18:3(6Z,9Z,12Z)/20:2n6); TG(24:0/18:3(6Z,9Z,12Z)/20:3n6); TG(24:0/18:3(6Z,9Z,12Z)/20:4(5Z,8Z,11Z,14Z)); TG(24:0/18:3(6Z,9Z,12Z)/22:2(13Z,16Z)); TG(24:0/18:3(6Z,9Z,12Z)/22:4(7Z,10Z,13Z,16Z)); TG(24:0/18:3(6Z,9Z,12Z)/22:5(4Z,7Z,10Z,13Z,16Z)); TG(24:0/18:3(6Z,9Z,12Z)/18:3(9Z,12Z,15Z)); TG(24:0/18:3(6Z,9Z,12Z)/18:4(6Z,9Z,12Z,15Z)); TG(24:0/18:3(6Z,9Z,12Z)/20:4(8Z,11Z,14Z,17Z)); TG(24:0/18:3(6Z,9Z,12Z)/20:5(5Z,8Z,11Z,14Z,17Z)); TG(24:0/18:3(6Z,9Z,12Z)/22:5(7Z,10Z,13Z,16Z,19Z)); TG(24:0/18:3(6Z,9Z,12Z)/22:6(4Z,7Z,10Z,13Z,16Z,19Z)); TG(24:0/18:3(6Z,9Z,12Z)/O-18:0); TG(24:0/20:2n6/24:0); TG(24:0/20:2n6/14:1(9Z)); TG(24:0/20:2n6/16:1(9Z)); TG(24:0/20:2n6/18:1(11Z)); TG(24:0/20:2n6/18:1(9Z)); TG(24:0/20:2n6/20:1(11Z)); TG(24:0/20:2n6/20:3(5Z,8Z,11Z)); TG(24:0/20:2n6/22:1(13Z)); TG(24:0/20:2n6/24:1(15Z)); TG(24:0/20:2n6/18:2(9Z,12Z)); TG(24:0/20:2n6/18:3(6Z,9Z,12Z)); TG(24:0/20:2n6/20:2n6); TG(24:0/20:2n6/20:3n6); TG(24:0/20:2n6/20:4(5Z,8Z,11Z,14Z)); TG(24:0/20:2n6/22:2(13Z,16Z)); TG(24:0/20:2n6/22:4(7Z,10Z,13Z,16Z)); TG(24:0/20:2n6/22:5(4Z,7Z,10Z,13Z,16Z)); TG(24:0/20:2n6/18:3(9Z,12Z,15Z)); TG(24:0/20:2n6/18:4(6Z,9Z,12Z,15Z)); TG(24:0/20:2n6/20:4(8Z,11Z,14Z,17Z)); TG(24:0/20:2n6/20:5(5Z,8Z,11Z,14Z,17Z)); TG(24:0/20:2n6/22:5(7Z,10Z,13Z,16Z,19Z)); TG(24:0/20:2n6/22:6(4Z,7Z,10Z,13Z,16Z,19Z)); TG(24:0/20:2n6/O-18:0); TG(24:0/20:3n6/24:0); TG(24:0/20:3n6/14:1(9Z)); TG(24:0/20:3n6/16:1(9Z)); TG(24:0/20:3n6/18:1(11Z)); TG(24:0/20:3n6/18:1(9Z)); TG(24:0/20:3n6/20:1(11Z)); TG(24:0/20:3n6/20:3(5Z,8Z,11Z)); TG(24:0/20:3n6/22:1(13Z)); TG(24:0/20:3n6/24:1(15Z)); TG(24:0/20:3n6/18:2(9Z,12Z)); TG(24:0/20:3n6/18:3(6Z,9Z,12Z)); TG(24:0/20:3n6/20:2n6); TG(24:0/20:3n6/20:3n6); TG(24:0/20:3n6/20:4(5Z,8Z,11Z,14Z)); TG(24:0/20:3n6/22:2(13Z,16Z))